Transport, Outer Membrane Porin in an organism or community that the file does not name
Subsystem of B_thetaiotaomicron (behzadk/ParaGEM), a genome-scale metabolic model of an organism or community that the file does not name. It holds 66 reactions and 5 genes.
The model file names no subsystems; reactions are grouped by the subsystem or pathway that their identifiers have in BiGG, VMH, KEGG or MetaCyc, so a group may be only a fragment of its pathway.

1. 4-aminobutyrate transport via diffusion (extracellular to periplasm) (ABUTtex)
   4-Aminobutanoate [extracellular space] <-> 4-Aminobutanoate [periplasm]

2. Acetate transport via diffusion (extracellular to periplasm) (ACtex)
   Acetate [extracellular space] <-> Acetate [periplasm]
   Genes: AAO76301_1 or AAO78235_1

3. Adenine transport via diffusion (extracellular to periplasm) (ADEtex)
   Adenine [extracellular space] <-> Adenine [periplasm]

4. D-alanyl-D-alanine (DalaDala) transport via diffusion (extracellular to periplasm) (ALAALAtex)
   D-Alanyl-D-alanine [extracellular space] <-> D-Alanyl-D-alanine [periplasm]

5. GlcNAc-anhMurNAc transport via diffusion (extracellular to periplasm) (ANHGMtex)
   N-Acetyl-D-glucosamine(anhydrous)N-Acetylmuramic acid [extracellular space] <-> N-Acetyl-D-glucosamine(anhydrous)N-Acetylmuramic acid [periplasm]

6. L-arabinose transport via diffusion (extracellular to periplasm) (ARBtex)
   L-Arabinose [extracellular space] <-> L-Arabinose [periplasm]

7. L-asparagine transport via diffusion (extracellular to periplasm) (ASNtex)
   L-Asparagine [extracellular space] <-> L-Asparagine [periplasm]

8. Arsenite transport via diffusion (extracellular to periplasm) (ASO3tex)
   Arsenite [extracellular space] <-> Arsenite [periplasm]

9. Butyrate transport via diffusion (extracellular to periplasm) (BUTtex)
   Butyrate (n-C4:0) [extracellular space] <-> Butyrate (n-C4:0) [periplasm]
   Genes: AAO76301_1 or AAO78235_1

10. Calcium (Ca+2) transport via diffusion (extracellular to periplasm) (CA2tex), EC 3.6.3.8
   Calcium [extracellular space] <-> Calcium [periplasm]
   Genes: AAO76301_1 or AAO78235_1

11. Cadmium (Cd+2) transport via diffusion (extracellular to periplasm) (CD2tex)
   Cadmium [extracellular space] <-> Cadmium [periplasm]
   Genes: AAO76301_1 or AAO78235_1

12. Chloride (Cl-1) transport via diffusion (extracellular to periplasm) (CLtex)
   Chloride [extracellular space] <-> Chloride [periplasm]
   Genes: AAO76301_1 or AAO78235_1

13. CO2 transport via diffusion (extracellular to periplasm) (CO2tex)
   CO2 [extracellular space] <-> CO2 [periplasm]
   Genes: AAO76301_1 or AAO78235_1

14. Cobalt (Co+2) transport via diffusion (extracellular to periplasm) (COBALT2tex)
   Co2+ [extracellular space] <-> Co2+ [periplasm]
   Genes: AAO76301_1 or AAO78235_1

15. Copper (Cu+2) transport via diffusion (extracellular to periplasm) (CU2tex)
   Cu2+ [extracellular space] <-> Cu2+ [periplasm]
   Genes: AAO76301_1 or AAO78235_1

16. D-Alanine transport via diffusion (extracellular to periplasm) (DALAtex)
   D-Alanine [extracellular space] <-> D-Alanine [periplasm]

17. D-arabinose transport via diffusion (extracellular to periplasm) (DARBtex)
   D Arabinose [extracellular space] <-> D Arabinose [periplasm]
   Genes: AAO79357_1

18. Decanoate transport via diffusion (extracellular to periplasm) (DCAtex)
   Decanoate (n-C10:0) [extracellular space] <-> Decanoate (n-C10:0) [periplasm]

19. Deoxyguanosine transport via diffusion (extracellular to periplasm) (DGSNtex)
   Deoxyguanosine [extracellular space] <-> Deoxyguanosine [periplasm]

20. Deoxyinosine transport via diffusion (extracellular to periplasm) (DINStex)
   Deoxyinosine [extracellular space] <-> Deoxyinosine [periplasm]

21. Ethanol transport via diffusion (extracellular to periplasm) (ETOHtex)
   Ethanol [extracellular space] <-> Ethanol [periplasm]
   Genes: AAO76301_1 or AAO78235_1

22. Iron (II) transport via diffusion (extracellular to periplasm) (FE2tex)
   Fe2+ [extracellular space] <-> Fe2+ [periplasm]
   Genes: AAO76301_1 or AAO78235_1

23. Formate transport via diffusion (extracellular to periplasm) (FORtex)
   Formate [extracellular space] <-> Formate [periplasm]
   Genes: AAO76301_1 or AAO78235_1

24. L-fucose transport via diffusion (extracellular to periplasm) (FUCtex)
   L-Fucose [extracellular space] <-> L-Fucose [periplasm]

25. Glycero-3-phosphoethanolamine transport via diffusion (extracellular to periplasm) (G3PEtex)
   Sn-Glycero-3-phosphoethanolamine [extracellular space] <-> Sn-Glycero-3-phosphoethanolamine [periplasm]

26. Beta D-galactose transport via diffusion (extracellular to periplasm) (GALBDtex)
   Beta D-Galactose [extracellular space] <-> Beta D-Galactose [periplasm]

27. D-galactose transport via diffusion (extracellular to periplasm) (GALtex)
   D-Galactose [extracellular space] <-> D-Galactose [periplasm]

28. D-galacturonate transport via diffusion (extracellular to periplasm) (GALURtex)
   D-Galacturonate [extracellular space] <-> D-Galacturonate [periplasm]
   Genes: AAO76301_1 or AAO78235_1

29. Glucose transport via diffusion (extracellular to periplasm) (GLCtex)
   D-Glucose [extracellular space] <-> D-Glucose [periplasm]

30. D-glucuronat transport via diffusion (extracellular to periplasm) (GLCURtex)
   D-Glucuronate [extracellular space] <-> D-Glucuronate [periplasm]
   Genes: AAO76301_1 or AAO78235_1

31. L-glutamine transport via diffusion (extracellular to periplasm) (GLNtex)
   L-Glutamine [extracellular space] <-> L-Glutamine [periplasm]

32. Glycerol transport via diffusion (extracellular to periplasm) (GLYCtex)
   Glycerol [extracellular space] <-> Glycerol [periplasm]
   Genes: AAO76301_1 or AAO78235_1

33. Guanosine transport via diffusion (extracellular to periplasm) (GSNtex)
   Guanosine [extracellular space] <-> Guanosine [periplasm]

34. H2O transport via diffusion (extracellular to periplasm) (H2Otex)
   H2O [extracellular space] <-> H2O [periplasm]
   Genes: AAO76301_1 or AAO76618_1 or AAO77549_1 or AAO78235_1 (can also be spontaneous)

35. Hydrogen transport via diffusion (extracellular to periplasm) (H2tex)
   H2 [extracellular space] <-> H2 [periplasm]
   Genes: AAO76301_1 or AAO78235_1

36. Proton transport via diffusion (extracellular to periplasm) (Htex)
   H+ [extracellular space] <-> H+ [periplasm]
   Genes: AAO76301_1 or AAO78235_1

37. L-isoleucine transport via diffusion (extracellular to periplasm) (ILEtex)
   L-Isoleucine [extracellular space] <-> L-Isoleucine [periplasm]
   Genes: AAO76301_1 or AAO78235_1

38. Inositol transport via diffusion (extracellular to periplasm) (INSTtex)
   Myo-Inositol [extracellular space] <-> Myo-Inositol [periplasm]

39. Potassium transport via diffusion (extracellular to periplasm) (Ktex)
   Potassium [extracellular space] <-> Potassium [periplasm]
   Genes: AAO76301_1 or AAO78235_1

40. L-alanyl-D-glutamate transport via diffusion (extracellular to periplasm) (LALADGLUtex)
   L-alanine-D-glutamate [extracellular space] <-> L-alanine-D-glutamate [periplasm]

41. L-alanyl-L-glutamate transport via diffusion (extracellular to periplasm) (LALALGLUtex)
   L-alanine-L-glutamate [extracellular space] <-> L-alanine-L-glutamate [periplasm]

42. L-leucine transport via diffusion (extracellular to periplasm) (LEUtex)
   L-Leucine [extracellular space] <-> L-Leucine [periplasm]
   Genes: AAO76301_1 or AAO78235_1

43. L-Lyxose transport via diffusion (extracellular to periplasm) (LYXtex)
   L-Lyxose [extracellular space] <-> L-Lyxose [periplasm]

44. Methanol transport via diffusion (extracellular to periplasm) (MEOHtex)
   Methanol [extracellular space] <-> Methanol [periplasm]
   Genes: AAO76301_1 or AAO78235_1

45. L-methionine S-oxide diffusion (extracellular) (METSOX1tex)
   L-Methionine Sulfoxide [extracellular space] <-> L-Methionine Sulfoxide [periplasm]

46. L-methionine R-oxide diffusion (extracellular) (METSOX2tex)
   L-methionine-R-sulfoxide [extracellular space] <-> L-methionine-R-sulfoxide [periplasm]

47. Magnesium (Mg+2) transport via diffusion (extracellular to periplasm) (MG2tex)
   Magnesium [extracellular space] <-> Magnesium [periplasm]
   Genes: AAO76301_1 or AAO78235_1

48. Nitrious oxide transport via diffusion (extracellular to periplasm) (N2Otex)
   Nitrous oxide [extracellular space] <-> Nitrous oxide [periplasm]

49. Sodium transport via diffusion (extracellular to periplasm) (NAtex)
   Sodium [extracellular space] <-> Sodium [periplasm]
   Genes: AAO76301_1 or AAO78235_1

50. Ammonia transport via diffusion (extracellular to periplasm) (NH4tex)
   Ammonium [extracellular space] <-> Ammonium [periplasm]
   Genes: AAO76301_1 or AAO78235_1 (can also be spontaneous)

51. Nickel transport via diffusion (extracellular to periplasm) (NI2tex)
   Nickel [extracellular space] <-> Nickel [periplasm]
   Genes: AAO76301_1 or AAO78235_1

52. Nitrite transport via diffusion (extracellular to periplasm) (NO2tex)
   Nitrite [extracellular space] <-> Nitrite [periplasm]
   Genes: AAO76301_1 or AAO78235_1

53. Nitrate transport via diffusion (extracellular to periplasm) (NO3tex)
   Nitrate [extracellular space] <-> Nitrate [periplasm]
   Genes: AAO76301_1 or AAO78235_1

54. Octanoate transport via diffusion (extracellular to periplasm) (OCTAtex)
   Octanoate (n-C8:0) [extracellular space] <-> Octanoate (n-C8:0) [periplasm]

55. Phosphoenolpyruvate transport via diffusion extracellular to periplasm (PEPtex)
   Phosphoenolpyruvate [extracellular space] <-> Phosphoenolpyruvate [periplasm]

56. Phosphate transport via diffusion (extracellular to periplasm) (PItex)
   Phosphate [extracellular space] <-> Phosphate [periplasm]
   Genes: AAO76301_1 or AAO78235_1

57. Propionate transport via diffusion (PPAtex)
   Propionate (n-C3:0) [extracellular space] <-> Propionate (n-C3:0) [periplasm]
   Genes: AAO76301_1 or AAO78235_1

58. L-Prolinylglycine transport via diffusion (extracellular to periplasm) (PROGLYtex)
   L-Prolinylglycine [extracellular space] <-> L-Prolinylglycine [periplasm]

59. Pyruvate transport via diffusion (extracellular to periplasm) (PYRtex)
   Pyruvate [extracellular space] <-> Pyruvate [periplasm]
   Genes: AAO76301_1 or AAO78235_1

60. Ribose transport via diffusion (extracellular to periplasm) (RIBtex)
   D-Ribose [extracellular space] <-> D-Ribose [periplasm]

61. Sulfate transport via diffusion (extracellular to periplasm) (SO4tex)
   Sulfate [extracellular space] <-> Sulfate [periplasm]
   Genes: AAO76301_1 or AAO78235_1

62. D-tartrate transport via diffusion (extracellular to periplasm) (TARTRDtex)
   D-tartrate [extracellular space] <-> D-tartrate [periplasm]

63. L-valine transport via diffusion (extracellular to periplasm) (VALtex)
   L-Valine [extracellular space] <-> L-Valine [periplasm]
   Genes: AAO76301_1 or AAO78235_1

64. Xanthine transport via diffusion (extracellular to periplasm) (XANtex)
   Xanthine [extracellular space] <-> Xanthine [periplasm]

65. D-xylose transport via diffusion (extracellular to periplasm) (XYLtex)
   D-Xylose [extracellular space] <-> D-Xylose [periplasm]

66. Zinc (Zn+2) transport via diffusion (extracellular to periplasm) (Zn2tex)
   Zinc [extracellular space] <-> Zinc [periplasm]
   Genes: AAO76301_1 or AAO78235_1